Path2Models BMID000000141899: Aminoacyl-tRNA biosynthesis
Organism: Clostridium sp. (strain SY8519)
27 reactions and 32 genes.
The model assigns no subsystems; reactions are grouped by the KEGG pathway of their KEGG reaction, so a group may be only a fragment of its pathway. Arrows are two-way because the pipeline did not curate directions.

reaction | equation | compartment | EC | gene rule | PMID
MNXR55425_i: 10-Formyltetrahydrofolate:L-methionyl-tRNA N-formyltransferase | (6S)-5,6,7,8-tetrahydrofolate + N-formylmethionyl-tRNA(fMet) ⇌ 10-formyltetrahydrofolate(2-) + Met-tRNA(Met) | intracellular | 2.1.2.9 | CXIVA_25960 | -
MNXR48613_i: L-Methionine:tRNAMet ligase (AMP-forming) | H(+) + diphosphate(3-) + AMP + Met-tRNA(Met) ⇌ ATP + L-methionine zwitterion + tRNA(Met) | intracellular | 6.1.1.10 | CXIVA_10850 | -
MNXR55176_i: L-Cysteine:tRNA(Cys) ligase (AMP-forming) | H(+) + ATP + L-cysteine zwitterion + tRNA(Cys) ⇌ diphosphate(3-) + AMP + L-cysteinyl-tRNA(Cys) | intracellular | 6.1.1.16 | CXIVA_19830 | -
MNXR48752_i: L-glutamate:tRNA(Glu) ligase (AMP-forming) | ATP + L-glutamate + tRNA(Glu) ⇌ diphosphate(3-) + AMP + L-glutamyl-tRNA(Glu) | intracellular | 6.1.1.17, 6.1.1.24 | CXIVA_13400 | -
MNXR59509_i: L-Glutamate:tRNA(Gln) ligase (AMP-forming) | H(+) + ATP + tRNA(Gln) + L-glutamate ⇌ diphosphate(3-) + AMP + L-glutamyl-tRNA(Glu) | intracellular | 6.1.1.24 | MetaCyc_GHDR_1379_MONOMER | -
MNXR59559_i: Glu-tRNA(Gln):L-glutamine amido-ligase(ADP-forming) | H2O + ATP + L-glutamine zwitterion + L-glutamyl-tRNA(Glu) ⇌ 2 H(+) + ADP + L-glutamate + Gln-tRNA(Gln) + phosphate | intracellular | 6.3.5.7 | MetaCyc_GHDR_58_MONOMER | -
MNXR35885_i: L-Glutamine:tRNA(Gln) ligase (AMP-forming) | H(+) + diphosphate(3-) + AMP + Gln-tRNA(Gln) ⇌ ATP + L-glutamine zwitterion + tRNA(Gln) | intracellular | 6.1.1.18 | CXIVA_21440 | -
MNXR36000_i: Asp-tRNA(Asn):L-glutamine amido-ligase (ADP-forming) | H2O + ATP + L-glutamine zwitterion + L-aspartyl-tRNA(Asn) ⇌ 2 H(+) + ADP + L-glutamate + Asn-tRNA(Asn) + phosphate | intracellular | 6.3.5.6 | MetaCyc_GHDR_58_MONOMER | -
MNXR48605_i: L-Asparagine:tRNA(Asn) ligase (AMP-forming) | H(+) + diphosphate(3-) + AMP + Asn-tRNA(Asn) ⇌ L-asparagine zwitterion + ATP + tRNA(Asn) | intracellular | 6.1.1.22 | CXIVA_16660 | -
MNXR48604_i: L-Aspartate:tRNAAsp ligase (AMP-forming) | ATP + L-aspartate(1-) + tRNA(Asn) ⇌ diphosphate(3-) + AMP + L-aspartyl-tRNA(Asn) | intracellular | 6.1.1.-, 6.1.1.23 | MetaCyc_GHDR_1710_MONOMER | -
MNXR55086_i: L-Aspartate:tRNA(Asp) ligase (AMP-forming) | ATP + L-aspartate(1-) + tRNA(Asp) ⇌ diphosphate(3-) + AMP + L-aspartyl-tRNA(Asn) | intracellular | 6.1.1.12, 6.1.1.23 | CXIVA_08410 | -
MNXR48610_i: L-Isoleucine:tRNA(Ile) ligase (AMP-forming) | H(+) + diphosphate(3-) + AMP + L-isoleucyl-tRNA(Ile) ⇌ L-isoleucine zwitterion + ATP + tRNA(Ile) | intracellular | 6.1.1.5 | CXIVA_05320 or MetaCyc_GHDR_697_MONOMER | -
MNXR48609_i: L-Histidine:tRNA(His) ligase (AMP-forming) | H(+) + diphosphate(3-) + AMP + L-histidyl-tRNA(His) ⇌ L-histidine zwitterion + ATP + tRNA(His) | intracellular | 6.1.1.21 | CXIVA_08420 or MetaCyc_GHDR_866_MONOMER | -
MNXR48614_i: L-Phenylalanine:tRNA(Ala) ligase (AMP-forming) | H(+) + diphosphate(3-) + AMP + L-phenylalanyl-tRNA(Phe) ⇌ ATP + tRNA(Phe) + L-phenylalanine | intracellular | 6.1.1.20 | CXIVA_24000 or CXIVA_24010 | -
MNXR48603_i: L-Arginine:tRNA(Arg) ligase (AMP-forming) | 2 H(+) + diphosphate(3-) + AMP + Arg-tRNA(Arg) ⇌ ATP + L-argininium(1+) + tRNA(Arg) | intracellular | 6.1.1.19 | CXIVA_02510 or MetaCyc_GHDR_273_MONOMER | -
MNXR48608_i: glycine:tRNA(Gly) ligase (AMP-forming) | H(+) + diphosphate(3-) + AMP + glycyl-tRNA(Gly) ⇌ glycine + ATP + tRNA(Gly) | intracellular | 6.1.1.14 | CXIVA_21960 | -
MNXR48615_i: L-Serine:tRNA(Ser) ligase (AMP-forming) | H(+) + diphosphate(3-) + AMP + L-seryl-tRNA(Ser) ⇌ ATP + L-serine + tRNA(Ser) | intracellular | 6.1.1.11 | CXIVA_16760 or MetaCyc_GHDR_1720_MONOMER | -
MNXR60695_i: L-serine:tRNASec ligase (AMP-forming) | H(+) + ATP + L-serine + tRNA(Sec) ⇌ diphosphate(3-) + AMP + L-seryl-tRNA(Sec) | intracellular | 6.1.1.11 | CXIVA_16760 or MetaCyc_GHDR_1720_MONOMER | -
MNXR50045_i: L-Valine:tRNAVal ligase (AMP-forming) | H(+) + diphosphate(3-) + AMP + L-valyl-tRNA(Val) ⇌ L-valine zwitterion + ATP + tRNA(Val) | intracellular | 6.1.1.9 | CXIVA_13800 | -
MNXR39686_i: L-Alanine:tRNA(Ala) ligase (AMP-forming) | H(+) + diphosphate(3-) + AMP + Ala-tRNA(Ala) ⇌ ATP + L-alanine zwitterion + tRNA(Ala) | intracellular | 6.1.1.7 | CXIVA_24560 | -
MNXR55679_i: L-Lysine:tRNALys ligase (AMP-forming) | H(+) + ATP + L-lysinium(1+) + MNXM95609 ⇌ diphosphate(3-) + AMP + L-lysyl-tRNA(Lys) | intracellular | 6.1.1.6 | CXIVA_07500 | -
MNXR48611_i: L-Leucine:tRNA(Leu) ligase (AMP-forming) | H(+) + diphosphate(3-) + AMP + Leu-tRNA(Leu) ⇌ L-leucine zwitterion + ATP + tRNA(Leu) | intracellular | 6.1.1.4 | CXIVA_23760 or MetaCyc_GHDR_2428_MONOMER | -
MNXR48616_i: L-Threonine:tRNA(Thr) ligase (AMP-forming) | H(+) + diphosphate(3-) + AMP + L-threonyl-tRNA(Thr) ⇌ L-threonine zwitterion + ATP + tRNA(Thr) | intracellular | 6.1.1.3 | CXIVA_02630 or MetaCyc_GHDR_2498_MONOMER | -
MNXR48617_i: L-Tryptophan -tRNA(Trp) ligase (AMP-forming) | H(+) + diphosphate(3-) + AMP + L-tryptophyl-tRNA(Trp) ⇌ ATP + tRNA(Trp) + L-tryptophan zwitterion | intracellular | 6.1.1.2 | CXIVA_22200 or MetaCyc_GHDR_2271_MONOMER | -
MNXR39679_i: L-Tyrosine:tRNA(Tyr) ligase (AMP-forming) | H(+) + diphosphate(3-) + AMP + L-tyrosyl-tRNA(Tyr) ⇌ ATP + L-tyrosine zwitterion + tRNA(Tyr) | intracellular | 6.1.1.1 | CXIVA_10830 | -
MNXR39691_i: L-proline:tRNA(Pro) ligase (AMP-forming) | H(+) + diphosphate(3-) + AMP + L-prolyl-tRNA(Pro) ⇌ L-proline + ATP + tRNA(Pro) | intracellular | 6.1.1.15 | CXIVA_11770 | -
MNXR55909_i: selenophosphate:L-seryl-tRNASec selenium transferase | H(+) + phosphate + L-selenocysteinyl-tRNA(Sec) ⇌ selenophosphate + L-seryl-tRNA(Sec) | intracellular | 2.9.1.1 | - | -